Folate biosynthesis in an organism or community that the file does not name
Subsystem of Klebsiella_1 (cgj-tang/MAMBO_MCMC_run), a genome-scale metabolic model of an organism or community that the file does not name. It holds 16 reactions and 12 genes.
The model file names no subsystems; reactions are grouped by the subsystem or pathway that their identifiers have in BiGG, VMH, KEGG or MetaCyc, so a group may be only a fragment of its pathway.

- H2O + GTP -> Formamidopyrimidine nucleoside triphosphate in the cytosol_0. GTP 7,8-8,9-dihydrolase (EC 3.5.4.16), encoded by kb|g.2716.peg.73.
- H2O + Formamidopyrimidine nucleoside triphosphate <-> Formate + H+ + 2,5-Diaminopyrimidine nucleoside triphosphate in the cytosol_0. Formamidopyrimidine nucleoside triphosphate 7,8-8,9-dihydrolase (EC 3.5.4.16), encoded by kb|g.2716.peg.73.
- 2,5-Diaminopyrimidine nucleoside triphosphate <-> 2,5-Diamino-6-(5'-triphosphoryl-3',4'-trihydroxy-2'-oxopentyl)- amino-4-oxopyrimidine in the cytosol_0. GTP 7,8-8,9-dihydrolase (EC 3.5.4.16), encoded by kb|g.2716.peg.73.
- 2,5-Diamino-6-(5'-triphosphoryl-3',4'-trihydroxy-2'-oxopentyl)- amino-4-oxopyrimidine -> H2O + 7,8-Dihydroneopterin 3'-triphosphate in the cytosol_0. 2-Amino-4-hydroxy-6-(erythro-1,2,3-trihydroxypropyl) (EC 3.5.4.16), encoded by kb|g.2716.peg.73.
- H2O + 7,8-Dihydroneopterin 3'-triphosphate -> PPi + Dihydroneopterin phosphate in the cytosol_0. Dihydroneopterin triphosphate pyrophosphatase (EC 3.6.1.-, 3.6.1.67), encoded by kb|g.2716.peg.416.
- 3 H2O + 7,8-Dihydroneopterin 3'-triphosphate -> 3 Phosphate + 3 H+ + Dihydroneopterin in the cytosol_0. 2-Amino-4-hydroxy-6-(erythro-1,2,3-trihydroxypropyl) (EC 3.1.3.1), encoded by kb|g.2716.peg.3206.
- Dihydroneopterin <-> Glycolaldehyde + 6-hydroxymethyl dihydropterin in the cytosol_0. 2-Amino-4-hydroxy-6-(D-erythro-1,2,3-trihydroxypropyl)-7,8- (EC 4.1.2.25), encoded by kb|g.2716.peg.4223.
- ABEE + 6-hydroxymethyl dihydropterin <-> H2O + Dihydropteroate in the cytosol_0. 2-Amino-4-hydroxy-6-hydroxymethyl-7,8-dihydropteridine:4- (EC 2.5.1.15), encoded by kb|g.2716.peg.4226.
- ATP + L-Glutamate + Dihydropteroate -> ADP + Phosphate + H+ + Dihydrofolate in the cytosol_0. 7,8-dihydropteroate:L-glutamate ligase (ADP-forming) (EC 6.3.2.12, 6.3.2.17), encoded by (kb|g.2716.peg.220) and (kb|g.2716.peg.220).
- ATP + 6-hydroxymethyl dihydropterin <-> AMP + 2-Amino-4-hydroxy-6-hydroxymethyl-7-8-dihydropteridinediphosphate in the cytosol_0. ATP:2-amino-4-hydroxy-6-hydroxymethyl-7,8-dihydropteridine (EC 2.7.6.3), encoded by kb|g.2716.peg.3172.
- ABEE + 2-Amino-4-hydroxy-6-hydroxymethyl-7-8-dihydropteridinediphosphate -> PPi + Dihydropteroate in the cytosol_0. 2-Amino-4-hydroxy-6-hydroxymethyl-7,8-dihydropteridine- (EC 2.5.1.15), encoded by kb|g.2716.peg.4226.
- NADH + H+ + Dihydrobiopterin <-> NAD + Tetrahydrobiopterin in the cytosol_0. NADH:6,7-dihydropteridine oxidoreductase (EC 1.5.1.34, 1.6.99.7), encoded by kb|g.2716.peg.3087.
- NADPH + H+ + Dihydrobiopterin <-> NADP + Tetrahydrobiopterin in the cytosol_0. NADPH:6,7-dihydropteridine oxidoreductase (EC 1.5.1.34), encoded by kb|g.2716.peg.3087.
- L-Glutamine + Chorismate <-> L-Glutamate + ADC in the cytosol_0. chorismate:L-glutamine aminotransferase (EC 2.6.1.85), encoded by (kb|g.2716.peg.273) or (kb|g.2716.peg.2086) or (kb|g.2716.peg.2214).
- ATP + L-Glutamate + Tetrahydrofolate -> ADP + Phosphate + H+ + THF-L-glutamate in the cytosol_0. Tetrahydrofolate:L-glutamate gamma-ligase (ADP-forming) (EC 6.3.2.17), encoded by (kb|g.2716.peg.220) and (kb|g.2716.peg.220).
- ADC -> Pyruvate + H+ + ABEE in the cytosol_0. 4-amino-4-deoxychorismate pyruvate-lyase (EC 4.1.3.38), encoded by kb|g.2716.peg.2488.

Genes: kb|g.2716.peg.73, kb|g.2716.peg.2488, kb|g.2716.peg.220, kb|g.2716.peg.4226, kb|g.2716.peg.3087, kb|g.2716.peg.4223, kb|g.2716.peg.3172, kb|g.2716.peg.416, kb|g.2716.peg.273, kb|g.2716.peg.2086, kb|g.2716.peg.2214, kb|g.2716.peg.3206